# Phenylalanine, tyrosine and tryptophan biosynthesis - Rhizobium etli bv. phaseoli IE4803
KEGG pathway rep00400
Organism: Rhizobium etli bv. phaseoli IE4803 (Prokaryotes > Bacteria > Alphaproteobacteria > Rhizobium)
Projected from a reference pathway through KEGG orthologs, so not all of it need apply to this organism.
Class: Metabolism > Amino acid metabolism

Shikimate pathway, phosphoenolpyruvate + erythrose-4P => chorismate (module M00022, complete in this genome):
Step 1: Phosphoenolpyruvate + D-Erythrose 4-phosphate => 2-Dehydro-3-deoxy-D-arabino-heptonate 7-phosphate. Phosphoenolpyruvate + D-Erythrose 4-phosphate + H2O <=> 2-Dehydro-3-deoxy-D-arabino-heptonate 7-phosphate + Orthophosphate (R01826, EC 2.5.1.54). Catalysed by 3-deoxy-7-phosphoheptulonate synthase: aroG (IE4803_CH02405), IE4803_CH02416.
Step 2: 2-Dehydro-3-deoxy-D-arabino-heptonate 7-phosphate => 3-Dehydroquinate. 2-Dehydro-3-deoxy-D-arabino-heptonate 7-phosphate <=> 3-Dehydroquinate + Orthophosphate (R03083, EC 4.2.3.4). Catalysed by 3-dehydroquinate synthase: aroB (IE4803_CH04200).
Step 3: 3-Dehydroquinate <=> 3-Dehydroshikimate. 3-Dehydroquinate <=> 3-Dehydroshikimate + H2O (R03084, EC 4.2.1.10). Catalysed by 3-dehydroquinate dehydratase II: aroQ-1 (IE4803_CH01905), aroQ-2 (IE4803_CH01958), aroQ-3 (IE4803_PA00160).
Step 4: 3-Dehydroshikimate <=> Shikimate. Shikimate + NADP+ <=> 3-Dehydroshikimate + NADPH + H+ (R02413, EC 1.1.1.25). Catalysed by shikimate dehydrogenase: aroE-1 (IE4803_CH00003).
Step 5: Shikimate => Shikimate 3-phosphate. ATP + Shikimate <=> ADP + Shikimate 3-phosphate (R02412, EC 2.7.1.71). Catalysed by shikimate kinase: aroK (IE4803_CH04201).
Step 6: Shikimate 3-phosphate <=> 5-O-(1-Carboxyvinyl)-3-phosphoshikimate. Phosphoenolpyruvate + Shikimate 3-phosphate <=> Orthophosphate + 5-O-(1-Carboxyvinyl)-3-phosphoshikimate (R03460, EC 2.5.1.19). Catalysed by 3-phosphoshikimate 1-carboxyvinyltransferase: aroA (IE4803_CH00897).
Step 7: 5-O-(1-Carboxyvinyl)-3-phosphoshikimate => Chorismate. 5-O-(1-Carboxyvinyl)-3-phosphoshikimate <=> Chorismate + Orthophosphate (R01714, EC 4.2.3.5). Catalysed by chorismate synthase: aroC (IE4803_CH00947).

Tryptophan biosynthesis, chorismate => tryptophan (module M00023, complete in this genome):
Step 1: Chorismate => Anthranilate. Chorismate + Ammonia <=> Anthranilate + Pyruvate + H2O (R00985, EC 4.1.3.27). Catalysed by anthranilate synthase: trpE(G) (IE4803_CH03294). Alternatively: Chorismate + L-Glutamine <=> Anthranilate + Pyruvate + L-Glutamate (R00986, EC 4.1.3.27). Catalysed by anthranilate synthase: trpE(G).
Step 2: Anthranilate <=> N-(5-Phospho-D-ribosyl)anthranilate. N-(5-Phospho-D-ribosyl)anthranilate + Diphosphate <=> Anthranilate + 5-Phospho-alpha-D-ribose 1-diphosphate (R01073, EC 2.4.2.18). Catalysed by anthranilate phosphoribosyltransferase: trpD (IE4803_CH02190).
Step 3: N-(5-Phospho-D-ribosyl)anthranilate <=> 1-(2-Carboxyphenylamino)-1-deoxy-D-ribulose 5-phosphate (R03509, EC 5.3.1.24). Catalysed by phosphoribosylanthranilate isomerase: trpF (IE4803_CH00019).
Step 4: 1-(2-Carboxyphenylamino)-1-deoxy-D-ribulose 5-phosphate <=> Indoleglycerol phosphate. 1-(2-Carboxyphenylamino)-1-deoxy-D-ribulose 5-phosphate <=> Indoleglycerol phosphate + CO2 + H2O (R03508, EC 4.1.1.48). Catalysed by indole-3-glycerol phosphate synthase: trpC (IE4803_CH02191).
Step 5: Indoleglycerol phosphate <=> L-Tryptophan. L-Serine + Indoleglycerol phosphate <=> L-Tryptophan + D-Glyceraldehyde 3-phosphate + H2O (R02722, EC 4.2.1.20). Catalysed by tryptophan synthase alpha chain: trpA (IE4803_CH00021); tryptophan synthase beta chain: trpB (IE4803_CH00020).

Phenylalanine biosynthesis, chorismate => phenylpyruvate => phenylalanine (module M00024, complete in this genome):
Step 1: Chorismate <=> Prephenate (R01715, EC 5.4.99.5). Catalysed by chorismate mutase: IE4803_CH04342.
Step 2: Prephenate => Phenylpyruvate. Prephenate <=> Phenylpyruvate + H2O + CO2 (R01373, EC 4.2.1.51). Catalysed by prephenate dehydratase: IE4803_CH00149.
Step 3: Phenylpyruvate <=> L-Phenylalanine. L-Phenylalanine + 2-Oxoglutarate <=> Phenylpyruvate + L-Glutamate (R00694, EC 2.6.1.1, 2.6.1.57, 2.6.1.9). Catalysed by aspartate aminotransferase: aatA-1 (IE4803_CH03218), aatA-2 (IE4803_PD00628); histidinol-phosphate aminotransferase: IE4803_CH01375, hisC-1 (IE4803_CH04184), hisC-2 (IE4803_CH04396), hisC-3 (IE4803_PB00381); aromatic-amino-acid transaminase: IE4803_PC00280.

Tyrosine biosynthesis, chorismate => arogenate => tyrosine (module M00040, complete in this genome):
Step 1: Chorismate <=> Prephenate. Reaction R01715 (IE4803_CH04342), as in step 1 of module M00024.
Step 2: Prephenate => L-Arogenate. Oxaloacetate + L-Arogenate <=> L-Aspartate + Prephenate (R01731, EC 2.6.1.57). Catalysed by aromatic-amino-acid transaminase: IE4803_PC00280.
Step 3: L-Arogenate => L-Tyrosine. L-Arogenate + NAD+ <=> L-Tyrosine + CO2 + NADH + H+ (R00732, EC 1.3.1.43). Catalysed by cyclohexadieny/prephenate dehydrogenase: tyrC (IE4803_CH04183).

Tyrosine biosynthesis, chorismate => HPP => tyrosine (module M00025, partly present):
Step 1: Chorismate <=> Prephenate. Reaction R01715 (IE4803_CH04342), as in step 1 of module M00024.
Step 2: Prephenate <=> 3-(4-Hydroxyphenyl)pyruvate. Prephenate + NAD+ <=> 3-(4-Hydroxyphenyl)pyruvate + CO2 + NADH + H+ (R01728, EC 1.3.1.12). Catalysed by cyclohexadieny/prephenate dehydrogenase: tyrC.
Step 3: 3-(4-Hydroxyphenyl)pyruvate <=> L-Tyrosine. L-Tyrosine + 2-Oxoglutarate <=> 3-(4-Hydroxyphenyl)pyruvate + L-Glutamate (R00734, EC 2.6.1.1, 2.6.1.57, 2.6.1.9). Catalysed by aspartate aminotransferase: aatA-1, aatA-2; histidinol-phosphate aminotransferase: IE4803_CH01375, hisC-1, hisC-2, hisC-3; aromatic-amino-acid transaminase: IE4803_PC00280.

Further reactions:
* L-Arogenate => L-Phenylalanine. L-Arogenate <=> L-Phenylalanine + H2O + CO2 (R00691, EC 4.2.1.51). Catalysed by prephenate dehydratase: IE4803_CH00149.
* 3-Dehydroshikimate => 3,4-Dihydroxybenzoate. 3-Dehydroshikimate <=> 3,4-Dihydroxybenzoate + H2O (R01627, EC 4.2.1.118). Catalysed by 3-dehydroshikimate dehydratase: IE4803_CH00102, IE4803_PA00161, IE4803_PD00661.
* Shikimate <=> 3-Dehydroshikimate. Shikimate + NAD+ <=> 3-Dehydroshikimate + NADH + H+ (R06847, EC 1.1.1.24). Catalysed by quinate/shikimate dehydrogenase (NAD+): aroE-2 (IE4803_CH01956), aroE-3 (IE4803_PD00660).
* Indoleglycerol phosphate <=> Indole. Indoleglycerol phosphate <=> Indole + D-Glyceraldehyde 3-phosphate (R02340, EC 4.2.1.20). Catalysed by tryptophan synthase alpha chain: trpA; tryptophan synthase beta chain: trpB.
* Indole => L-Tryptophan. L-Serine + Indole <=> L-Tryptophan + H2O (R00674, EC 4.2.1.20). Catalysed by tryptophan synthase alpha chain: trpA; tryptophan synthase beta chain: trpB.
* L-Phenylalanine => L-Tyrosine. Tetrahydrobiopterin + L-Phenylalanine + Oxygen <=> Dihydrobiopterin + L-Tyrosine + H2O (R01795, EC 1.14.16.1). Catalysed by phenylalanine-4-hydroxylase: phhA (IE4803_CH01762).
* Quinate <=> 3-Dehydroquinate. Quinate + NAD+ <=> 3-Dehydroquinate + NADH + H+ (R01872, EC 1.1.1.24). Catalysed by quinate/shikimate dehydrogenase (NAD+): aroE-2, aroE-3.

Modules complete in this genome:
* Shikimate pathway, phosphoenolpyruvate + erythrose-4P => chorismate (M00022)
* Tryptophan biosynthesis, chorismate => tryptophan (M00023)
* Phenylalanine biosynthesis, chorismate => phenylpyruvate => phenylalanine (M00024)
* Tyrosine biosynthesis, chorismate => arogenate => tyrosine (M00040)
